SRR9222316.asm1 (Gibbons-Lab/2021_microbiome_course_data): Cell Envelope Biosynthesis
Organism: an organism or community that the file does not name
41 reactions and 23 genes.
The model file names no subsystems; reactions are grouped by the subsystem or pathway that their identifiers have in BiGG, VMH, KEGG or MetaCyc, so a group may be only a fragment of its pathway.

1. 3-hydroxyacyl-[acyl-carrier-protein] dehydratase (n-C8:0) (3HAD80), EC 2.3.1.-, 2.3.1.85, 2.3.1.86, 4.2.1.58, 4.2.1.59, 4.2.1.61
   (R)-3-Hydroxyoctanoyl-[acyl-carrier protein] → H2O + Trans-Oct-2-enoyl-[acyl-carrier protein]  (cytosol)
   Genes: k141_67_18

2. Enoyl-[acyl-carrier-protein] reductase (NADH) (n-C8:0) (EAR80x), EC 2.3.1.-
   H+ + NADH + Trans-Oct-2-enoyl-[acyl-carrier protein] → NAD+ + Octanoyl-ACP (n-C8:0ACP)  (cytosol)
   Genes: k141_67_13

3. Fatty-acyl-ACP hydrolase (FA80ACPHi), EC 3.1.2.21
   H2O + Octanoyl-ACP (n-C8:0ACP) → Acyl carrier protein + H+ + Octanoate (n-C8:0)  (cytosol)

4. Acyl-[acyl-carrier-protein] synthetase  (n-C14:1) (AACPS2), EC 6.2.1.20
   Acyl carrier protein + ATP + Tetradecenoate (n-C14:1) → AMP + Diphosphate + Cis-tetradec-7-enoyl-[acyl-carrier protein] (n-C14:1)  (cytosol)
   Genes: k141_68_28 or k141_76_28

5. Acyl-[acyl-carrier-protein] synthetase  (n-C16:1) (AACPS4)
   Acyl carrier protein + ATP + Hexadecenoate (n-C16:1) → AMP + Cis-hexadec-9-enoyl-[acyl-carrier protein] (n-C16:1) + Diphosphate  (cytosol)
   Genes: k141_68_28 or k141_76_28

6. Acyl-[acyl-carrier-protein] synthetase  (n-C12:0) (AACPS7), EC 6.2.1.
   Acyl carrier protein + ATP + Dodecanoate (n-C12:0) → AMP + Dodecanoyl-ACP (n-C12:0ACP) + Diphosphate  (cytosol)
   Genes: k141_68_28 or k141_76_28

7. Acyl-[acyl-carrier-protein] synthetase  (n-C8:0) (AACPS9), EC 6.2.1.
   Acyl carrier protein + ATP + Octanoate (n-C8:0) → AMP + Octanoyl-ACP (n-C8:0ACP) + Diphosphate  (cytosol)
   Genes: k141_68_28 or k141_76_28

8. D-alanine-D-alanine ligase (reversible) (ALAALAr), EC 6.3.2.4
   2 D-Alanine + ATP ⇌ ADP + D-Alanyl-D-alanine + H+ + Phosphate  (cytosol)
   Genes: k141_26_22

9. UDP-N-acetylmuramoyl-L-alanyl-D-glutamyl-meso-2,6-diaminopimeloyl-D-alanyl-D-alanine synthetase (UGMDDS), EC 6.3.2.10
   D-Alanyl-D-alanine + ATP + UDP-N-acetylmuramoyl-L-alanyl-D-gamma-glutamyl-meso-2,6-diaminopimelate → ADP + H+ + Phosphate + UDP-N-acetylmuramoyl-L-alanyl-D-glutamyl-meso-2,6-diaminopimeloyl-D-alanyl-D-alanine  (cytosol)
   Genes: k141_26_14

10. Phospho-N-acetylmuramoyl-pentapeptide-transferase (meso-2,6-diaminopimelate) (PAPPT3), EC 2.7.8.13
   Undecaprenyl phosphate + UDP-N-acetylmuramoyl-L-alanyl-D-glutamyl-meso-2,6-diaminopimeloyl-D-alanyl-D-alanine → Undecaprenyl-diphospho-N-acetylmuramoyl-L-alanyl-D-glutamyl-meso-2,6-diaminopimeloyl-D-alanyl-D-alanine + UMP  (cytosol)
   Genes: k141_19_46

11. UDP-N-acetylglucosamine-N-acetylmuramyl-(pentapeptide)pyrophosphoryl-undecaprenol N-acetylglucosamine transferase (UAGPT3), EC 2.4.1.227
   UDP-N-acetyl-D-glucosamine + Undecaprenyl-diphospho-N-acetylmuramoyl-L-alanyl-D-glutamyl-meso-2,6-diaminopimeloyl-D-alanyl-D-alanine → H+ + Undecaprenyl-diphospho-N-acetylmuramoyl-(N-acetylglucosamine)-L-ala-D-glu-meso-2,6-diaminopimeloyl-D-ala-D-ala + UDP  (cytosol)
   Genes: k141_44_62

12. Fatty-acid-CoA thioesterase (decanoate) (FACOAE100), EC 3.1.2.2
   Decanoyl-CoA (n-C10:0CoA) + H2O → CoA + Decanoate (n-C10:0) + H+  (cytosol)

13. Fatty-acid-CoA thioesterase (hexanoate) (FACOAE60)
   H2O + Hexanoyl-CoA (n-C6:0CoA) → CoA + H+ + Hexanoate (n-C6:0)  (cytosol)

14. Fatty-acid-CoA ligase (dodecanoate transport via vectoral Co-A coupling) (FACOAL120t2pp)
   ATP [cytosol] + CoA [cytosol] + Dodecanoate (n-C12:0) [periplasm] + H+ [periplasm] → AMP [cytosol] + Dodecanoyl-CoA (n-C12:0CoA) [cytosol] + H+ [cytosol] + Diphosphate [cytosol]
   Genes: k141_76_28

15. Fatty-acid-CoA thioesterase (dodecanoate) (FACOAE120), EC 3.1.2.2
   Dodecanoyl-CoA (n-C12:0CoA) + H2O → CoA + Dodecanoate (n-C12:0) + H+  (cytosol)

16. Fatty-acid-CoA ligase (tetradecanoate transport via vectoral Co-A coupling) (FACOAL140t2pp)
   ATP [cytosol] + CoA [cytosol] + H+ [periplasm] + Tetradecanoate (n-C14:0) [periplasm] → AMP [cytosol] + H+ [cytosol] + Diphosphate [cytosol] + Tetradecanoyl-CoA (n-C14:0CoA) [cytosol]
   Genes: k141_76_28

17. Fatty-acid-CoA thioesterase (tetradecanoate) (FACOAE140), EC 3.1.2.2
   H2O + Tetradecanoyl-CoA (n-C14:0CoA) → CoA + H+ + Tetradecanoate (n-C14:0)  (cytosol)

18. Fatty-acid-CoA ligase (tetradecenoate transport via vectoral Co-A coupling) (FACOAL141t2pp)
   ATP [cytosol] + CoA [cytosol] + H+ [periplasm] + Tetradecenoate (n-C14:1) [periplasm] → AMP [cytosol] + H+ [cytosol] + Diphosphate [cytosol] + Tetradecenoyl-CoA (n-C14:1CoA) [cytosol]
   Genes: k141_76_28

19. Fatty-acid-CoA thioesterase (tetradecenoate) (FACOAE141)
   H2O + Tetradecenoyl-CoA (n-C14:1CoA) → CoA + H+ + Tetradecenoate (n-C14:1)  (cytosol)

20. Fatty-acid-CoA ligase (hexadecanoate transport via vectoral Co-A coupling) (FACOAL160t2pp)
   ATP [cytosol] + CoA [cytosol] + H+ [periplasm] + Hexadecanoate (n-C16:0) [periplasm] → AMP [cytosol] + H+ [cytosol] + Palmitoyl-CoA (n-C16:0CoA) [cytosol] + Diphosphate [cytosol]
   Genes: k141_76_28

21. Fatty-acid-CoA thioesterase (hexadecanoate) (FACOAE160), EC 3.1.2.2, 3.1.2.22
   H2O + Palmitoyl-CoA (n-C16:0CoA) → CoA + H+ + Hexadecanoate (n-C16:0)  (cytosol)

22. Fatty-acid-CoA ligase (hexadecenoate transport via vectoral Co-A coupling) (FACOAL161t2pp)
   ATP [cytosol] + CoA [cytosol] + H+ [periplasm] + Hexadecenoate (n-C16:1) [periplasm] → AMP [cytosol] + H+ [cytosol] + Hexadecenoyl-CoA (n-C16:1CoA) [cytosol] + Diphosphate [cytosol]
   Genes: k141_76_28

23. Fatty-acid-CoA thioesterase (hexadecenoate) (FACOAE161)
   H2O + Hexadecenoyl-CoA (n-C16:1CoA) → CoA + H+ + Hexadecenoate (n-C16:1)  (cytosol)

24. Fatty-acid-CoA ligase (octadecanoate transport via vectoral Co-A coupling) (FACOAL180t2pp)
   ATP [cytosol] + CoA [cytosol] + H+ [periplasm] + Octadecanoate (n-C18:0) [periplasm] → AMP [cytosol] + H+ [cytosol] + Diphosphate [cytosol] + Stearoyl-CoA (n-C18:0CoA) [cytosol]
   Genes: k141_76_28

25. Fatty-acid-CoA thioesterase (octadecanoate) (FACOAE180), EC 3.1.2.2
   H2O + Stearoyl-CoA (n-C18:0CoA) → CoA + H+ + Octadecanoate (n-C18:0)  (cytosol)

26. Fatty-acid-CoA ligase (octadecenoate transport via vectoral Co-A coupling) (FACOAL181t2pp)
   ATP [cytosol] + CoA [cytosol] + H+ [periplasm] + Octadecenoate (n-C18:1) [periplasm] → AMP [cytosol] + H+ [cytosol] + Octadecenoyl-CoA (n-C18:1CoA) [cytosol] + Diphosphate [cytosol]
   Genes: k141_76_28

27. Fatty-acid-CoA thioesterase (octadecenoate) (FACOAE181)
   H2O + Octadecenoyl-CoA (n-C18:1CoA) → CoA + H+ + Octadecenoate (n-C18:1)  (cytosol)

28. Glucosamine-1-phosphate N-acetyltransferase (G1PACT), EC 2.3.1.157, 2.3.1.4
   Acetyl-CoA + D-Glucosamine 1-phosphate → N-Acetyl-D-glucosamine 1-phosphate + CoA + H+  (cytosol)
   Genes: k141_18_7

29. UDP-N-acetylglucosamine diphosphorylase (UAGDP), EC 2.7.7.23
   N-Acetyl-D-glucosamine 1-phosphate + H+ + UTP → Diphosphate + UDP-N-acetyl-D-glucosamine  (cytosol)
   Genes: k141_18_7

30. UDP-N-acetylglucosamine 1-carboxyvinyltransferase (UAGCVT), EC 2.5.1.7
   Phosphoenolpyruvate + UDP-N-acetyl-D-glucosamine → Phosphate + UDP-N-acetyl-3-O-(1-carboxyvinyl)-D-glucosamine  (cytosol)
   Genes: k141_26_1 or k141_58_8

31. UDP-N-acetylenolpyruvoylglucosamine reductase (UAPGR), EC 1.3.1.98
   H+ + NADPH + UDP-N-acetyl-3-O-(1-carboxyvinyl)-D-glucosamine → NADP+ + UDP-N-acetylmuramate  (cytosol)
   Genes: k141_12_24

32. UDP-N-acetylmuramoyl-L-alanine synthetase (UAMAS), EC 6.3.2.8
   L-Alanine + ATP + UDP-N-acetylmuramate → ADP + H+ + Phosphate + UDP-N-acetylmuramoyl-L-alanine  (cytosol)
   Genes: k141_44_61 or k141_57_109

33. UDP-N-acetylmuramoyl-L-alanyl-D-glutamate synthetase (UAMAGS), EC 6.3.2.9
   ATP + D-Glutamate + UDP-N-acetylmuramoyl-L-alanine → ADP + H+ + Phosphate + UDP-N-acetylmuramoyl-L-alanyl-D-glutamate  (cytosol)
   Genes: k141_44_61

34. UDP-N-acetylmuramoyl-L-alanyl-D-glutamyl-meso-2,6-diaminopimelate synthetase (UAAGDS), EC 6.3.2.13
   Meso-2,6-Diaminoheptanedioate + ATP + UDP-N-acetylmuramoyl-L-alanyl-D-glutamate → ADP + H+ + Phosphate + UDP-N-acetylmuramoyl-L-alanyl-D-gamma-glutamyl-meso-2,6-diaminopimelate  (cytosol)
   Genes: k141_26_14 or k141_57_194

35. UTP-glucose-1-phosphate uridylyltransferase (irreversible) (GALUi), EC 2.7.7.64, 2.7.7.9
   D-Glucose 1-phosphate + H+ + UTP → Diphosphate + UDPglucose  (cytosol)
   Genes: k141_44_101 or k141_74_37

36. Glutamine-fructose-6-phosphate transaminase (GF6PTA), EC 2.6.1.16
   D-Fructose 6-phosphate + L-Glutamine → D-Glucosamine 6-phosphate + L-Glutamate  (cytosol)
   Genes: k141_57_60 or k141_76_79

37. Phosphoglucosamine mutase (PGAMT), EC 5.4.2.10
   D-Glucosamine 1-phosphate ⇌ D-Glucosamine 6-phosphate  (cytosol)
   Genes: k141_44_94

38. Glutamate racemase (GLUR), EC 5.1.1.3
   D-Glutamate ⇌ L-Glutamate  (cytosol)
   Genes: k141_57_122

39. Myo-inositol 1-phosphatase (MI1PP), EC 3.1.3.25
   H2O + 1D-myo-Inositol 1-phosphate → Myo-Inositol + Phosphate  (cytosol)
   Genes: k141_76_183

40. Undecaprenyl-diphosphatase (UDCPDP)
   H2O + Undecaprenyl diphosphate → H+ + Phosphate + Undecaprenyl phosphate  (cytosol)
   Genes: k141_57_33

41. Undecaprenyl-diphosphatase (periplasm) (UDCPDPex)
   H2O + Undecaprenyl diphosphate → H+ + Phosphate + Undecaprenyl phosphate  (extracellular space)
   Genes: k141_57_33